GCF_009876345.1 (pascalaldo/bigg_models_data): Transport of unknown mechanism
Organism: an organism or community that the file does not name
4 reactions.
The model file names no subsystems; reactions are grouped by the subsystem or pathway that their identifiers have in BiGG, VMH, KEGG or MetaCyc, so a group may be only a fragment of its pathway.

1. DH23t
   2,3-Dihydroxybenzoate [cytosol] + H+ [cytosol] => 2,3-dihydroxybenzoate [extracellular space]

Boundary reactions, extracellular space, leaves the system: Hydroxylamine.

Boundary reactions, cytosol, leaves the system: Isovalerate.

Boundary reactions, extracellular space, both ways: Thiamin.